methyl tert-butyl ether degradation in [Clostridium] innocuum
Subsystem of I46 (AGStecher/OMM12-Resource), a genome-scale metabolic model of [Clostridium] innocuum. It holds 21 reactions and 3 genes.

reaction | equation | compartment | EC | gene rule | PMID
Acetyl-CoA:acetyl-CoA C-acetyltransferase | 2 Acetyl-CoA ⇌ CoA + Acetoacetyl-CoA | cytosol | 2.3.1.16, 2.3.1.9 | QQR26025_1 or QQR26026_1 | -
(S)-3-Hydroxybutanoyl-CoA:NAD+ oxidoreductase | NAD + (S)-3-Hydroxybutyryl-CoA ⇌ H+ + NADH + Acetoacetyl-CoA | cytosol | 1.1.1.35 | QQR26030_1 | -
butanoyl-CoA:acetyl-CoA C-butanoyltransferase | Acetyl-CoA + Butyryl-CoA ⇌ CoA + 3-Oxohexanoyl-CoA | cytosol | 2.3.1.9, 2.3.1.16 | QQR26025_1 or QQR26026_1 | -
(S)-Hydroxyhexanoyl-CoA:NAD+ oxidoreductase | NAD + (S)-Hydroxyhexanoyl-CoA ⇌ H+ + NADH + 3-Oxohexanoyl-CoA | cytosol | 1.1.1.35 | QQR26030_1 | -
(S)-3-Hydroxyhexadecanoyl-CoA:NAD+ oxidoreductase | NAD + (S)-3-Hydroxyhexadecanoyl-CoA ⇌ H+ + NADH + 3-Oxopalmitoyl-CoA | cytosol | 1.1.1.35 | QQR26030_1 | -
(S)-3-Hydroxydodecanoyl-CoA:NAD+ oxidoreductase | NAD + (S)-3-Hydroxydodecanoyl-CoA ⇌ H+ + NADH + 3-Oxododecanoyl-CoA | cytosol | 1.1.1.35 | QQR26030_1 | -
(S)-Hydroxydecanoyl-CoA:NAD+ oxidoreductase | NAD + (S)-Hydroxydecanoyl-CoA ⇌ H+ + NADH + 3-Oxodecanoyl-CoA | cytosol | 1.1.1.35 | QQR26030_1 | -
(S)-Hydroxyoctanoyl-CoA:NAD+ oxidoreductase | NAD + (S)-Hydroxyoctanoyl-CoA ⇌ H+ + NADH + 3-Oxooctanoyl-CoA | cytosol | 1.1.1.35 | QQR26030_1 | -
3alpha,7alpha,24-trihydroxy-5beta-cholestanoyl-CoA:NAD+ oxidoreductase | NAD + 3alpha,7alpha,24-Trihydroxy-5beta-cholestanoyl-CoA ⇌ H+ + NADH + 3alpha,7alpha-Dihydroxy-5beta-24-oxocholestanoyl-CoA | cytosol | 1.1.1.35 | QQR26030_1 | -
3alpha,7alpha,12alpha,24-tetrahydroxy-5beta-cholestanoyl-CoA:NAD+ oxidoreductase | NAD + 3alpha,7alpha,12alpha,24-Tetrahydroxy-5beta-cholestanoyl-CoA ⇌ H+ + NADH + 3alpha,7alpha,12alpha-Trihydroxy-5beta-24-oxocholestanoyl-CoA | cytosol | 1.1.1.35 | QQR26030_1 | -
3alpha,7alpha,12alpha,24-tetrahydroxy-5beta-cholestanoyl-CoA:NAD+ oxidoreductase | NAD + (24R,25R)-3alpha,7alpha,12alpha,24-Tetrahydroxy-5beta-cholestan-26- oyl-CoA ⇌ H+ + NADH + 3alpha,7alpha,12alpha-Trihydroxy-5beta-24-oxocholestanoyl-CoA | cytosol | 1.1.1.35 | QQR26030_1 | -
(3S)-3-Hydroxyacyl-CoA:NAD+ oxidoreductase | NAD + (Hydroxymethylphenyl)succinyl-CoA ⇌ H+ + NADH + Benzoylsuccinyl-CoA | cytosol | 1.1.1.35 | QQR26030_1 | -
(S)-3-hydroxyacyl-CoA:NAD+ oxidoreductase | H+ + NADH + 3-Oxoadipyl-CoA → NAD + (3S)-3-Hydroxyadipyl-CoA | cytosol | 1.1.1.35 | QQR26030_1 | -
(3S)-3-Hydroxyacyl-CoA:NAD+ oxidoreductase | NAD + (S)-3-Hydroxyacyl-CoA ⇌ H+ + NADH + 3-Oxoacyl-CoA | cytosol | 1.1.1.35 | QQR26030_1 | -
(S)-3-Hydroxytetradecanoyl-CoA:NAD+ oxidoreductase | H+ + NADH + 3-Oxotetradecanoyl-CoA → NAD + (S)-3-Hydroxytetradecanoyl-CoA | cytosol | 1.1.1.35 | QQR26030_1 | -
rxn07680 | NAD + 3-Hydroxy-OPC8-CoA ⇌ H+ + NADH + 3-Oxo-OPC8-CoA | cytosol | 1.1.1.35 | QQR26030_1 | -
rxn07684 | NAD + 3-Hydroxy-OPC6-CoA ⇌ H+ + NADH + 3-Oxo-OPC6-CoA | cytosol | 1.1.1.35 | QQR26030_1 | -
rxn07688 | NAD + 3-Hydroxy-OPC4-CoA ⇌ H+ + NADH + 3-Oxo-OPC4-CoA | cytosol | 1.1.1.35 | QQR26030_1 | -
3-hydroxy-5-methylhex-4-enoyl-CoA:NAD+ oxidoreductase | NAD + 3-Hydroxy-5-methylhex-4-enoyl-CoA ⇌ H+ + NADH + 5-Methyl-3-oxo-4-hexenoyl-CoA | cytosol | 1.1.1.35 | QQR26030_1 | -
3-hydroxyacyl-CoA dehydrogenase (3-oxooctadecanoyl-CoA) | NAD + (S)-3-Hydroxyoctadecanoyl-CoA → H+ + NADH + 3-Oxostearoyl-CoA | cytosol | 1.1.1.35 | QQR26030_1 | -
3-Hydroxy-2-methylpropanoate:NAD+ oxidoreductase | NAD + (2R)-3-hydroxy-2-methylpropanoate ⇌ H+ + NADH + (2S)-2-methyl-3-oxopropanoate | cytosol | 1.1.1.35 | QQR26030_1 | -